AGORA2 Escherichia coli NE098: Aminobenzoate degradation
Organism: Escherichia coli NE098
4 reactions and 7 genes.

reaction | equation | compartment | EC | gene rule | PMID
4HBZCL: 4 hydroxybenzoate carboxy lyase phenol forming | 4-hydroxybenzoate + proton <-> Carbon dioxide + Phenol | cytosol | - | BC02_RS26915 | -
4NTPPH2: 4-Nitrophenyl phosphate phosphohydrolase | 4-nitrophenyl phosphate(2-) + Water -> proton + hydrogenphosphate + 4-Hydroxynitrobenzene, p-Nitrophenol | cytosol | 3.1.3.1, 3.1.3.2, 3.1.3.41 | (BC02_RS02985 or WP_001301493.1) or (WP_000114286.1 or WP_000985542.1) | -
AAT: ATP:anthranilate N-adenylyltransferase | anthranilate + ATP <-> N-Adenylylanthranilate + Diphosphate | cytosol | - | BC02_RS01550 | -
BZAMAH: Acylamide aminohydrolase | Benzamide + Water -> benzoate + Ammonium | cytosol | 3.5.1.4 | BC02_RS01960 | -

Genes: BC02_RS26915, BC02_RS02985, WP_001301493.1, WP_000114286.1, WP_000985542.1, BC02_RS01550, BC02_RS01960